Ureaplasma parvum serovar 3 ATCC 700970 SEED model (ModelSEED/ProjectNotebooks): Pentose phosphate pathway
Organism: Ureaplasma parvum serovar 3
3 reactions and 2 genes.

1. D-Fructose 6-phosphate:D-glyceraldehyde-3-phosphate glycolaldehyde (rxn00785), EC 2.2.1.1
   D-fructose-6-phosphate + Glyceraldehyde3-phosphate <-> D-Xylulose5-phosphate + D-Erythrose4-phosphate  (cytosol)
   Genes: peg.596

2. D-Ribulose-5-phosphate 3-epimerase (rxn01116), EC 5.1.3.1
   D-Ribulose5-phosphate <-> D-Xylulose5-phosphate  (cytosol)
   Genes: peg.463

3. Sedoheptulose-7-phosphate:D-glyceraldehyde-3-phosphate (rxn01200), EC 2.2.1.1
   Glyceraldehyde3-phosphate + Sedoheptulose7-phosphate <-> ribose-5-phosphate + D-Xylulose5-phosphate  (cytosol)
   Genes: peg.596